One subsystem of Generic genome-scale metabolic model of Homo sapiens (QuantitativeBiology/ai-hackathon-humangem), a genome-scale metabolic model of Homo sapiens: 44 reactions and 10 genes.

- H+ + mead acid + NADPH + O2 => H2O + NADP+ + 19-hydroxy-(5Z,8Z,11Z)-eicosatrienoate in the endoplasmic reticulum. mead acid (omega-1)-hydroxylase (EC 1.14.14.1), encoded by CYP2E1. PMID 18577768. Closed in the default model.
- EPA + H+ + NADPH + O2 => H2O + NADP+ + 19-hydroxy-(5Z,8Z,11Z,14Z,17Z)-eicosapentaenoate in the endoplasmic reticulum. eicosapentaenoate (omega-1)-hydroxylase (EC 1.14.14.1), encoded by CYP2E1. PMID 18577768. Closed in the default model.
- DHA + H+ + NADPH + O2 => H2O + NADP+ + 21-hydroxy-(4Z,7Z,10Z,13Z,16Z,19Z)-docosahexaenoate in the endoplasmic reticulum. docosahexaenoate (omega-1)-hydroxylase (EC 1.14.14.1), encoded by CYP2E1. PMID 18577768. Closed in the default model.
- H+ + lauric acid + NADPH + O2 => H2O + NADP+ + 11-hydroxydodecanoate in the endoplasmic reticulum. laurate (omega-1)-hydroxylase (EC 1.14.14.1), encoded by CYP2E1. PMID 10553002. Closed in the default model.
- H2O + hexadecenal + NAD+ => 2 H+ + NADH + (E)-hexadec-2-enoate in the endoplasmic reticulum. MAR20046 (EC 1.2.1.3), encoded by ALDH3A2.
- H2O + hexadecenal + NAD+ => 2 H+ + NADH + (E)-hexadec-2-enoate in the cytosol. MAR20047 (EC 1.2.1.3), encoded by ALDH3A2.
- 2 H+ + NADH + palmitate => H2O + hexadecanal + NAD+ in the endoplasmic reticulum. MAR20048 (EC 1.2.1.48), encoded by ALDH3A2.
- H2O + NAD+ + 22-oxodocosanoate => 2 H+ + NADH + docosanedioic acid in the endoplasmic reticulum. MAR20049 (EC 1.2.1.-), encoded by ALDH3A2.
- H2O + NAD+ + 22-oxodocosanoate => 2 H+ + NADH + docosanedioic acid in the cytosol. MAR20050 (EC 1.2.1.-), encoded by ALDH3A2.
- 2(S)-pristanal + H2O + NAD+ => 2 H+ + NADH + (2S)-pristanic acid in the endoplasmic reticulum. MAR20051 (EC 1.2.1.-), encoded by ALDH3A2.
- H2O + NAD+ + octadecanal => 2 H+ + NADH + stearate in the endoplasmic reticulum. MAR20053 (EC 1.2.1.48), encoded by ALDH3A2.
- H2O + NAD+ + octadecanal => 2 H+ + NADH + stearate in the cytosol. MAR20054 (EC 1.2.1.48), encoded by ALDH3A2.
- 2 H+ + lauric acid + NADH => H2O + NAD+ + dodecanal in the endoplasmic reticulum. MAR20055 (EC 1.2.1.3, 1.2.1.48, 1.2.1.5), encoded by ALDH3A2.
- H2O + NAD+ + decanal => decanoic acid + 2 H+ + NADH in the endoplasmic reticulum. MAR20057 (EC 1.2.1.3, 1.2.1.48, 1.2.1.5), encoded by ALDH3A2.
- H2O + NAD+ + decanal => decanoic acid + 2 H+ + NADH in the cytosol. MAR20058 (EC 1.2.1.3, 1.2.1.48, 1.2.1.5), encoded by ALDH3A2.
- H2O + NAD+ + tetradecanal => 2 H+ + myristic acid + NADH in the endoplasmic reticulum. MAR20059 (EC 1.2.1.48, 1.2.1.5), encoded by ALDH3A2.
- H+ + myristic acid + NADPH + O2 => H2O + NADP+ + 13-hydroxytetradecanoate in the endoplasmic reticulum. myristate (omega-1)-hydroxylase (EC 1.14.14.1), encoded by CYP2E1. PMID 10553002. Closed in the default model.
- H2O + NAD+ + tetradecanal => 2 H+ + myristic acid + NADH in the cytosol. MAR20060 (EC 1.2.1.48, 1.2.1.5), encoded by ALDH3A2.
- H2O + NAD+ + heptanal => 2 H+ + heptylic acid + NADH in the endoplasmic reticulum. MAR20062 (EC 1.2.1.3, 1.2.1.5), encoded by ALDH3A2.
- H2O + NAD+ + heptanal => 2 H+ + heptylic acid + NADH in the cytosol. MAR20063 (EC 1.2.1.3, 1.2.1.5), encoded by ALDH3A2.
- NAD+ + all-trans-4-hydroxyretinol => H+ + NADH + all-trans-4-hydroxyretinal in the cytosol. MAR20067 (EC 1.1.1.1), encoded by ADH1B. Closed in the default model.
- H2O + N-(5Z,8Z,11Z,14Z-eicosatetraenoyl)-sphinganine => arachidonate + sphinganine in the endoplasmic reticulum. MAR20073 (EC 3.5.1.23), encoded by ACER3.
- H2O + N-(5Z,8Z,11Z,14Z-eicosatetraenoyl)-sphinganine => arachidonate + sphinganine in the Golgi apparatus. MAR20074 (EC 3.5.1.23), encoded by ACER3.
- H2O + N-(5Z,8Z,11Z,14Z-eicosatetraenoyl)-(4R)-hydroxysphinganine => arachidonate + phytosphingosine in the endoplasmic reticulum. MAR20075 (EC 3.5.1.23), encoded by ACER3.
- H2O + N-(5Z,8Z,11Z,14Z-eicosatetraenoyl)-(4R)-hydroxysphinganine => arachidonate + phytosphingosine in the Golgi apparatus. MAR20076 (EC 3.5.1.23), encoded by ACER3.
- H2O + N-(11Z-eicosenoyl)-sphing-4-enine => cis-gondoic acid + sphingosine in the endoplasmic reticulum. MAR20077 (EC 3.5.1.23), encoded by ACER3.
- H2O + N-(11Z-eicosenoyl)-sphing-4-enine => cis-gondoic acid + sphingosine in the Golgi apparatus. MAR20078 (EC 3.5.1.23), encoded by ACER3.
- H2O + N-(11Z-eicosenoyl)-sphinganine => cis-gondoic acid + sphinganine in the endoplasmic reticulum. MAR20079 (EC 3.5.1.23), encoded by ACER3.
- H2O + N-(11Z-eicosenoyl)-sphinganine => cis-gondoic acid + sphinganine in the Golgi apparatus. MAR20080 (EC 3.5.1.23), encoded by ACER3.
- H2O + N-(11Z-eicosenoyl)-(4R)-hydroxysphinganine => cis-gondoic acid + phytosphingosine in the endoplasmic reticulum. MAR20081 (EC 3.5.1.23), encoded by ACER3.
- H2O + N-(11Z-eicosenoyl)-(4R)-hydroxysphinganine => cis-gondoic acid + phytosphingosine in the Golgi apparatus. MAR20082 (EC 3.5.1.23), encoded by ACER3.
- H2O + N-(9Z-octadecenoyl)-sphing-4-enine => oleate + sphingosine in the endoplasmic reticulum. MAR20083 (EC 3.5.1.23), encoded by ACER3.
- H2O + N-(9Z-octadecenoyl)-sphing-4-enine => elaidate + sphingosine in the Golgi apparatus. MAR20084 (EC 3.5.1.23), encoded by ACER3.
- H2O + N-(9Z-octadecenoyl)-sphinganine => oleate + sphinganine in the endoplasmic reticulum. MAR20085 (EC 3.5.1.23), encoded by ACER3.
- H2O + N-(9Z-octadecenoyl)-sphinganine => elaidate + sphinganine in the Golgi apparatus. MAR20086 (EC 3.5.1.23), encoded by ACER3.
- H2O + N-(9Z-octadecenoyl)-(4R)-hydroxysphinganine => oleate + phytosphingosine in the endoplasmic reticulum. MAR20087 (EC 3.5.1.23), encoded by ACER3.
- H2O + N-(9Z-octadecenoyl)-(4R)-hydroxysphinganine => elaidate + phytosphingosine in the Golgi apparatus. MAR20088 (EC 3.5.1.23), encoded by ACER3.
- H2O + Palmitoylethanolamide => ethanolamine + palmitate in the cytosol. MAR20093 (EC 3.5.1.60, 3.5.1.99), encoded by NAAA.
- 2 H+ + NADH + palmitate => H2O + hexadecanal + NAD+ in the cytosol. MAR20016 (EC 1.2.1.48), encoded by ALDH3B2 or ALDH3B2 or ALDH3B1 or ALDH3A2.
- H2O + C12:0-Ethanolamide, Didecanoyl Ethanolamide => ethanolamine + lauric acid in the cytosol. MAR20094 (EC 3.5.1.99), encoded by NAAA.
- 2 H+ + lauric acid + NADH => H2O + NAD+ + dodecanal in the cytosol. MAR20056 (EC 1.2.1.3, 1.2.1.48, 1.2.1.5), encoded by ALDH3A2.
- H2O + C14:0-Ethanolamide, Tetradecanoyl Ethanolamide => ethanolamine + myristic acid in the cytosol. MAR20095 (EC 3.5.1.99), encoded by NAAA.
- H2O + N-hexadecanoylsphing-4-enine => palmitate + sphingosine in the cytosol. MAR20096 (EC 3.5.1.23), encoded by ASAH1 or NAAA or ACER2 or ASAH2.
- H2O + N-dodecanoylsphing-4-enine => lauric acid + sphingosine in the cytosol. MAR20097 (EC 3.5.1.23), encoded by ASAH1 or NAAA or ACER2 or ASAH2.

Genes: ALDH3B2, ALDH3B1, ALDH3A2, CYP2E1, ADH1B, ACER3, NAAA, ASAH1, ACER2, ASAH2

Subsystem: Fatty acid metabolism